AGORA2 Staphylococcus xylosus NJ: Ubiquinone and other terpenoid-quinone biosynthesis
Organism: Staphylococcus xylosus NJ
26 reactions and 14 genes.

- chorismate -> 4-hydroxybenzoate + Pyruvate in the cytosol. Chorismate pyruvate lyase (EC 4.1.3.40), no gene assigned.
- 4-hydroxybenzoate + all-trans-Octaprenyl diphosphate -> 3-Octaprenyl-4-hydroxybenzoate + Diphosphate in the cytosol. Hydroxybenzoate octaprenyltransferase (EC 2.5.1.39), no gene assigned.
- 3-Octaprenyl-4-hydroxybenzoate + H+ -> 2-Octaprenylphenol + CO2 in the cytosol. Octaprenyl-hydroxybenzoate decarboxylase (EC 4.1.1.-), no gene assigned.
- 2-Octaprenylphenol + 2 ATP + 3 H2O + NAD+ -> 2-Octaprenyl-6-hydroxyphenol + 2 ADP + 3 H+ + NADH + 2 phosphate in the cytosol. 2-Octaprenylphenol hydroxylase (anaerobic), no gene assigned.
- 2-Octaprenyl-6-hydroxyphenol + S-Adenosyl-L-methionine -> 2-Octaprenyl-6-methoxyphenol + S-Adenosyl-L-homocysteine + H+ in the cytosol. 2-octaprenyl-6-hydroxyphenol methylase (EC 2.1.1.222, 2.1.1.64), no gene assigned.
- 2-Octaprenyl-6-methoxyphenol + 2 ATP + 3 H2O + NAD+ -> 2-Octaprenyl-6-methoxy-1,4-benzoquinol + 2 ADP + 3 H+ + NADH + 2 phosphate in the cytosol. 2-octaprenyl-6-methoxyphenol hydroxylase (anaerobic) (EC 1.14.13.-), no gene assigned.
- 2-Octaprenyl-6-methoxy-1,4-benzoquinol + S-Adenosyl-L-methionine -> 2-Octaprenyl-3-methyl-6-methoxy- 1,4-benzoquinol + S-Adenosyl-L-homocysteine + H+ in the cytosol. 2-Octaprenyl-6-methoxy-benzoquinol methylase (EC 2.1.1.201), encoded by 1262650.3.peg.1620 or 1262650.3.peg.1907.
- 2-Octaprenyl-3-methyl-6-methoxy- 1,4-benzoquinol + 2 ATP + 3 H2O + NAD+ -> 2-Octaprenyl-3-methyl-5-hydroxy-6-methoxy-1,4-benzoquinol + 2 ADP + 3 H+ + NADH + 2 phosphate in the cytosol. 2-Octaprenyl-3-methyl-6-methoxy-1,4-benzoquinol hydroxylase (anaerobic) (EC 1.14.13.-), no gene assigned.
- 2-Octaprenyl-3-methyl-5-hydroxy-6-methoxy-1,4-benzoquinol + S-Adenosyl-L-methionine -> S-Adenosyl-L-homocysteine + H+ + Ubiquinol-8 in the cytosol. 3-Dimethylubiquinonol 3-methyltransferase (EC 2.1.1.64), no gene assigned.
- S-Adenosyl-L-homocysteine + Menaquinol 7 + NADP+ -> 2-Demethylmenaquinone 7 + S-Adenosyl-L-methionine + NADPH in the cytosol. S-adenosylmethione,2-demthylmenaquinone methyltransferase (menaquinone 7), no gene assigned.
- 2-Demethylmenaquinone 7 + CO2 + NADH + Diphosphate -> 1,4-Dihydroxy-2-naphthoate + all-trans-Heptaprenyl diphosphate + NAD+ in the cytosol. 1,4-dihydroxy-2-naphthoate polyprenyltransferase (EC 2.5.1.74), no gene assigned.
- 1,4-Dihydroxy-2-naphthoate + Phytyl diphosphate <-> CO2 + Demethylphylloquinone + H+ + Diphosphate in the cytosol. 1,4-dihydroxy-2-naphthoate octaprenyltransferase (EC 2.5.1.74), encoded by g.31520.CDS.2091.
- S-Adenosyl-L-methionine + Demethylphylloquinone <-> S-Adenosyl-L-homocysteine + H+ + phylloquinone in the cytosol. 2-heptaprenyl-1,4-naphthoquinone methyltransferase (EC 2.1.1.163) (EC 2.1.1.-), encoded by ((g.31520.CDS.1231 or g.31520.CDS.1406)) or ((g.31520.CDS.1231 or g.31520.CDS.1406)).
- 2-Demethylmenaquinone 8 + S-Adenosyl-L-methionine <-> S-Adenosyl-L-homocysteine + H+ + Menaquinone 8 in the cytosol. S-adenosylmethione:2-demthylmenaquinone methyltransferase (menaquinone 8), encoded by 1262650.3.2539.peg.
- 1,4-Dihydroxy-2-naphthoate + all-trans-Octaprenyl diphosphate -> 2-Demethylmenaquinone 8 + CO2 + H+ + Diphosphate in the cytosol. 1,4-dihydroxy-2-naphthoate octaprenyltransferase, encoded by 1262650.3.2113.peg.
- 1,4-Dihydroxy-2-naphthoate + H+ + all-trans-Octaprenyl diphosphate -> 2-Demethylmenaquinol 8 + CO2 + Diphosphate in the cytosol. 1,4-dihydroxy-2-naphthoate octaprenyltransferase (EC 2.5.1.74), encoded by g.31520.CDS.2091.
- 2-Demethylmenaquinol 8 + S-Adenosyl-L-methionine -> S-Adenosyl-L-homocysteine + H+ + Menaquinol 8 in the cytosol. S-adenosylmethione:2-demthylmenaquinole methyltransferase (menaquinone 8) (EC 2.1.1.163), encoded by 1262650.3.peg.1620 or 1262650.3.peg.1907.
- 2-Oxoglutarate + H+ + Isochorismate <-> 2-Succinyl-6-hydroxy-2,4-cyclohexadiene-1-carboxylate + CO2 + Pyruvate in the cytosol. 2 succinyl 6 hydroxy 2 4 cyclohexadiene 1 carboxylate synthase (EC 4.2.99.20, 2.2.1.9), no gene assigned.
- 2-Succinyl-6-hydroxy-2,4-cyclohexadiene-1-carboxylate -> H2O + o-Succinylbenzoate in the cytosol. O-succinylbenzoate-CoA synthase (EC 4.2.1.-), encoded by 1262650.3.219.peg.
- ATP + CoA + o-Succinylbenzoate -> AMP + Diphosphate + O-Succinylbenzoyl-CoA in the cytosol. o-succinylbenzoate-CoA ligase (EC 6.2.1.26), encoded by 1262650.3.220.peg.
- H+ + O-Succinylbenzoyl-CoA -> 1,4-Dihydroxy-2-naphthoyl-CoA + H2O in the cytosol. 1,4-dihydroxy-2-naphthoyl-CoA synthase, encoded by 1262650.3.peg.2117.
- 1,4-Dihydroxy-2-naphthoyl-CoA + H2O -> CoA + 1,4-Dihydroxy-2-naphthoate + H+ in the cytosol. 1,4-dihydroxy-2-naphthoyl-CoA hydrolase, no gene assigned.
- O-Succinylbenzoyl-CoA -> CoA + 1,4-Dihydroxy-2-naphthoate in the cytosol. naphthoate synthase (EC 4.1.3.36), encoded by 1262650.3.2117.peg.
- chorismate <-> Isochorismate in the cytosol. isochorismate synthase (EC 5.4.99.6), encoded by 1262650.3.2114.peg.
- 2-Oxoglutarate + H+ + Isochorismate -> 2-Succinyl-5-enolpyruvyl-6-hydroxy-3-cyclohexene-1-carboxylate + CO2 in the cytosol. 2-succinyl-5-enolpyruvyl-6-hydroxy-3-cyclohexene-1-carboxylic-acid synthase (EC 2.2.1.9), encoded by 1262650.3.2115.peg.
- 2-Succinyl-5-enolpyruvyl-6-hydroxy-3-cyclohexene-1-carboxylate -> 2-Succinyl-6-hydroxy-2,4-cyclohexadiene-1-carboxylate + Pyruvate in the cytosol. 2-succinyl-6-hydroxy-2,4-cyclohexadiene-1-carboxylate synthase (EC 4.2.99.20), encoded by 1262650.3.2116.peg.

Genes: 1262650.3.peg.1620, 1262650.3.peg.1907, 1262650.3.2539.peg, g.31520.CDS.2091, 1262650.3.2113.peg, 1262650.3.peg.2117, 1262650.3.2114.peg, 1262650.3.2117.peg, g.31520.CDS.1231, g.31520.CDS.1406, 1262650.3.2115.peg, 1262650.3.2116.peg, 1262650.3.220.peg, 1262650.3.219.peg